Model Exported from COBRA Toolbox (NiravBhattLab/Agenti_AI_for_COBRA): Alternate Carbon Metabolism
Organism: Lactococcus cremoris subsp. cremoris MG1363
6 reactions.

1. Arbutin 6 phosphate glucohydrolase, EC 3.2.1.86
   Arbutin 6 phosphate + H2O → D Glucose 6 phosphate + Hydroquinone  (cytoplasm)

2. Dihydroxyacetone phosphotransferase, EC 2.7.1.121
   Dihydroxyacetone + Phosphoenolpyruvate → Dihydroxyacetone_phosphate + Pyruvate  (cytoplasm)

3. deoxyribose phosphate aldolase, EC 4.1.2.4
   2 Deoxy D ribose 5 phosphate → Acetaldehyde + Glyceraldehyde 3 phosphate  (cytoplasm)

4. lactase, EC 3.2.1.108, 3.2.1.23
   H2O + Lactose → D_Galactose + D_Glucose  (cytoplasm)

5. mannitol 1 phosphate 5 dehydrogenase, EC 1.1.1.17
   D Mannitol 1 phosphate + NAD+ ⇌ D Fructose 6 phosphate + H + Nicotinamide adenine dinucleotide reduced  (cytoplasm)

6. ribokinase, EC 2.7.1.15
   ATP + D_Ribose → ADP + H + alpha D Ribose 5 phosphate  (cytoplasm)